One subsystem of Path2Models BMID000000141687, a genome-scale metabolic model of Rubrobacter xylanophilus (strain DSM 9941 / NBRC 16129): 13 reactions and 18 genes.
The model assigns no subsystems; reactions are grouped by the KEGG pathway of their KEGG reaction, so a group may be only a fragment of its pathway. Arrows are two-way because the pipeline did not curate directions.

reaction | equation | compartment | EC | gene rule | PMID
D-glyceraldehyde-3-phosphate aldose-ketose-isomerase | glycerone phosphate ⇌ D-glyceraldehyde 3-phosphate | intracellular | 5.3.1.1 | Rxyl_2003 or MetaCyc_GH8O_2040_MONOMER | -
1D-myo-inositol-3-phosphate lyase (isomerizing) | beta-D-glucose 6-phosphate(2-) ⇌ 1D-myo-inositol 3-phosphate(2-) | intracellular | 5.5.1.4 | Rxyl_0688 or Rxyl_1213 or MetaCyc_GH8O_695_MONOMER or MetaCyc_GH8O_1231_MONOMER | -
1D-myo-Inositol 3-phosphate phosphohydrolase | H2O + 1D-myo-inositol 3-phosphate(2-) ⇌ myo-inositol + phosphate | intracellular | 3.1.3.25 | Rxyl_0695 or Rxyl_1545 or Rxyl_2307 or MetaCyc_GH8O_1574_MONOMER or MetaCyc_GH8O_2357_MONOMER | -
myo-Inositol:NAD+ 2-oxidoreductase | H(+) + NADH(2-) + 2,4,6/3,5-pentahydroxycyclohexanone ⇌ myo-inositol + NAD(+) | intracellular | 1.1.1.18 | Rxyl_1723 or Rxyl_1727 | -
1D-myo-Inositol 4-phosphate phosphohydrolase | H2O + 1D-myo-inositol 4-phosphate(2-) ⇌ myo-inositol + phosphate | intracellular | 3.1.3.25 | Rxyl_0695 or Rxyl_1545 or Rxyl_2307 or MetaCyc_GH8O_1574_MONOMER or MetaCyc_GH8O_2357_MONOMER | -
1D-myo-Inositol 1-phosphate phosphohydrolase | H2O + 1D-myo-inositol 1-phosphate(2-) ⇌ myo-inositol + phosphate | intracellular | 3.1.3.25 | Rxyl_0695 or Rxyl_1545 or Rxyl_2307 | -
3-Oxopropanoate:NAD+ oxidoreductase (decarboxylating, CoA-acetylating) | CoA + 3-oxopropanoate + NAD(+) ⇌ NADH(2-) + CO(2) + acetyl-CoA(4-) | intracellular | 1.2.1.-, 1.2.1.18, 1.2.1.27 | Rxyl_1716 | -
3-Oxopropanoate:NADP+ oxidoreductase (decarboxylating, CoA-acetylating) | CO(2) + acetyl-CoA(4-) + NADPH ⇌ CoA + 3-oxopropanoate + NADP(+) | intracellular | 1.2.1.-, 1.2.1.18 | Rxyl_1716 | -
D-chiro-inositol:NAD+ oxidoreductase | H(+) + NADH(2-) + 2D-2,3,5/4,6-pentahydroxycyclohexanone ⇌ 1D-chiro-inositol + NAD(+) | intracellular | 1.1.1.18, 1.1.1.n6 | Rxyl_1723 or Rxyl_1727 | -
2,4,6/3,5-Pentahydroxycyclohexanone hydro-lyase | H(+) + 3D-3,5/4-trihydroxycyclohexane-1,2-dione + H2O ⇌ 2,4,6/3,5-pentahydroxycyclohexanone | intracellular | 4.2.1.44 | Rxyl_1722 | -
3D-(3,5/4)-Trihydroxycyclohexane-1,2-dione acylhydrolase (decyclizing) | H(+) + 3D-3,5/4-trihydroxycyclohexane-1,2-dione + H2O ⇌ H(+) + 5-deoxy-D-glucuronate | intracellular | 3.7.1.-, 3.7.1.n2 | Rxyl_1718 | -
5-Deoxy-glucuranate isomerase | 5-dehydro-2-deoxy-D-gluconate ⇌ 5-deoxy-D-glucuronate | intracellular | 5.3.1.-, 5.3.1.n1 | Rxyl_1717 | -
ATP:5-dehydro-2-deoxy-D-gluconate 6-phosphotransferase | H(+) + 6-phosphonato-5-dehydro-2-deoxy-D-gluconate(3-) + ADP ⇌ 5-dehydro-2-deoxy-D-gluconate + ATP | intracellular | 2.7.1.92 | Rxyl_1728 | -

Subsystem: Inositol phosphate metabolism